# Mismatch repair - Capnocytophaga sp. oral taxon 323
KEGG pathway col03430
Organism: Capnocytophaga sp. oral taxon 323 (Prokaryotes > Bacteria > Bacteroidota > Capnocytophaga)
Derived from the reference map by orthology, which does not show that the pathway is active here.
Class: Genetic Information Processing > Replication and repair

DNA mismatch repair (MMR) is a highly conserved biological pathway that plays a key role in maintaining genomic stability. MMR corrects DNA mismatches generated during DNA replication, thereby preventing mutations from becoming permanent in dividing cells. MMR also suppresses homologous recombination and was recently shown to play a role in DNA damage signaling. Defects in MMR are associated with genome-wide instability, predisposition to certain types of cancer including HNPCC, resistance to certain chemotherapeutic agents, and abnormalities in meiosis and sterility in mammalian systems. The Escherichia coli MMR pathway has been extensively studied and is well characterized. In E. coli, the mismatch-activated MutS-MutL-ATP complex licenses MutH to incise the nearest unmethylated GATC sequence. UvrD and an exonuclease generate a gap. This gap is filled by pol III and DNA ligase. The GATC sites are then methylated by Dam. Several human MMR proteins have been identified based on their homology to E. coli MMR proteins. These include human homologs of MutS and MutL. Although E. coli MutS and MutL proteins are homodimers, human MutS and MutL homologs are heterodimers. The role of hemimethylated dGATC sites as a signal for strand discrimination is not conserved from E. coli to human. Human MMR is presumed to be nick-directed in vivo, and is thought to discriminate daughter and template strands using a strand-specific nick.

## Genes
- AM608_07760: DNA mismatch repair protein MutS [K03555]
- AM608_02690: DNA mismatch repair protein MutS [K07456]
- AM608_03245: DNA mismatch repair protein MutL [K03572]
- AM608_02885: ATP-dependent DNA helicase [K03657; EC 5.6.2.4]
- AM608_05300: recombinase RecJ [K07462; EC 3.1.-.-]
- AM608_06370: hypothetical protein [K03111]
- AM608_08085: single-stranded DNA-binding protein [K03111]
- AM608_05380: DNA polymerase III subunit alpha [K02337; EC 2.7.7.7]
- AM608_01240: DNA polymerase III subunit beta [K02338; EC 2.7.7.7]
- AM608_01905: DNA polymerase III subunit gamma/tau [K02343; EC 2.7.7.7]
- AM608_05825: DNA polymerase III subunit delta [K02340; EC 2.7.7.7]
- AM608_09075: DNA polymerase III subunit delta' [K02341; EC 2.7.7.7]
- AM608_00665: DNA polymerase III subunit epsilon [K02342; EC 2.7.7.7]
- AM608_03520: DNA polymerase III subunit epsilon [K02342; EC 2.7.7.7]
- AM608_03970: exonuclease [K02342; EC 2.7.7.7]
- AM608_00180: DNA ligase [K01972; EC 6.5.1.2]
- AM608_06180: modification methylase [K06223; EC 2.1.1.72]
- AM608_07120: DNA adenine methylase [K06223; EC 2.1.1.72]
- AM608_09460: methyltransferase [K06223; EC 2.1.1.72]
